One subsystem of CFT073 (PaulineGHG/aucomana), a genome-scale metabolic model of an organism or community that the file does not name: 3 reactions and 4 genes.

- D-ribulose 1-phosphate → glycolaldehyde + glycerone phosphate in the cytosol. L-fuculose phosphate aldolase, encoded by (c3368) or (c3299).
- glycolaldehyde + H2O + NAD+ → glycolate + NADH + 2 H+ in the cytosol. glycolaldehyde:NAD+ oxidoreductase, encoded by c1842.
- D-Arabinose ⇌ D-ribulose in the cytosol. L-fucose isomerase, encoded by c3371.

Genes: c3368, c3299, c3371, c1842

Subsystem: D-arabinose degradation I